Tyrosine metabolism in Streptococcus agalactiae GB00663
Subsystem of AGORA2 Streptococcus agalactiae GB00663, a genome-scale metabolic model of Streptococcus agalactiae GB00663, version 2.01. It holds 4 reactions and 9 genes.

reaction | equation | compartment | EC | gene rule | PMID
3, 4-Dihydroxyphenylethyleneglycol:NAD+ Oxidoreductase | 3,4-Dihydroxymandelaldehyde + proton + Nicotinamide adenine dinucleotide - reduced <=> 3,4-Dihydroxyphenylethyleneglycol + Nicotinamide adenine dinucleotide | cytosol | 1.1.1.1 | SAG0338_RS119610 or SAG0338_RS117135 or SAG0338_RS119615 or QOR44_RS07990 [WP_001200719.1] | -
3-Maleylpyruvate cis-trans-isomerase | Maleylpyruvate <=> 3-Fumarylpyruvate | cytosol | - | WP_000933071.1 | -
ATP:[protein]-L-tyrosine O-phosphotransferase (receptor-type) | ATP + proton + Protein tyrosine <=> Protein Tyrosine Phosphate + ADP | cytosol | - | WP_001215128.1 or WP_000002567.1 | -
Tyrosine Transaminase | 2-Oxoglutarate + L-tyrosine <=> 3-(4-hydroxyphenyl)pyruvate + L-glutamate | cytosol | 2.6.1.1, 2.6.1.5, 2.6.1.57, 2.6.1.9 | 1154929.3.1328_21.peg or 1154929.3.361_18.peg | -